Reactions with no subsystem in an organism or community that the file does not name (part 3 of 5)
Subsystem of Mesoaciditoga (asaldivar93/cobra), a genome-scale metabolic model of an organism or community that the file does not name. It holds 992 reactions and 2356 genes.

363. _RXN_9556
   3-oxo-cis-vaccenoyl-ACPs + NADPH + H+ ⇌ (R)-3-hydroxy-cis-vacc-11-enoyl-[acyl-carrier protein] + NADP+  (cytosol)
   Genes: EG11318

364. _RXN_9557
   (R)-3-hydroxy-cis-vacc-11-enoyl-[acyl-carrier protein] ⇌ a ( 2-trans-11-cis)-octadeca-2,11-dienoyl-[acyl-carrier protein] + H2O  (cytosol)
   Genes: EG11284

365. _RXN_9548
   Octadecanoyl-ACP (n-C18:0ACP) + H2O ⇌ Octadecanoate (n-C18:0) + Acyl carrier protein + H+  (cytosol)

366. _RXN_9632
   Palmitoyl-ACP (n-C16:0ACP) + Malonyl-[acyl-carrier protein] + H+ ⇌ 3-Ketostearoyl-[acp] + CO2 + Acyl carrier protein  (cytosol)
   Genes: G-10790 or G185E-6762

367. _RXN_9633
   3-Ketostearoyl-[acp] + NADPH + H+ ⇌ (R)-3-Hydroxyoctadecanoyl-[acyl-carrier protein] + NADP+  (cytosol)
   Genes: AT1G24360 or G185E-6762

368. _RXN_9634
   (R)-3-Hydroxyoctadecanoyl-[acyl-carrier protein] ⇌ Trans-octadec-2-enoyl-[acyl-carrier protein] + H2O  (cytosol)
   Genes: G185E-6762

369. _RXN_9635
   Trans-octadec-2-enoyl-[acyl-carrier protein] + NADH + H+ ⇌ Octadecanoyl-ACP (n-C18:0ACP) + NAD+  (cytosol)
   Genes: G-10792 or G185E-6762

370. _RXN1G_368
   Octadecanoyl-ACP (n-C18:0ACP) + Malonyl-CoA + H+ ⇌ 3-oxo-arachidoyl-ACPs + CO2 + CoA  (cytosol)
   Genes: G185E-6762

371. _RXN1G_349
   3-oxo-arachidoyl-ACPs + NADPH + H+ ⇌ R-3-hydroxyarachidoyl-ACPs + NADP+  (cytosol)
   Genes: G185E-6762

372. _RXN1G_320
   R-3-hydroxyarachidoyl-ACPs ⇌ a trans-eicos-2-enoyl-[acp] + H2O  (cytosol)
   Genes: G185E-6762

373. _RXN1G_395
   a trans-eicos-2-enoyl-[acp] + NADH + H+ ⇌ Arachidoyl-ACPs + NAD+  (cytosol)
   Genes: G185E-6762

374. _RXN1G_445
   Arachidoyl-ACPs + Malonyl-CoA + H+ ⇌ 3-oxo-behenoyl-ACPs + CO2 + CoA  (cytosol)
   Genes: G185E-6762

375. _RXN1G_469
   3-oxo-behenoyl-ACPs + NADPH + H+ ⇌ R-3-hydroxybehenoyl-ACPs + NADP+  (cytosol)
   Genes: G185E-6762

376. _RXN1G_363
   R-3-hydroxybehenoyl-ACPs ⇌ a trans-docos-2-enoyl-[acp] + H2O  (cytosol)
   Genes: G185E-4778 or G185E-4777 or G185E-6762

377. _RXN1G_30
   a trans-docos-2-enoyl-[acp] ⇌ a cis-docos-3-enoyl-[acp]  (cytosol)
   Genes: G185E-5309 or G185E-5308

378. _RXN1G_26
   a cis-docos-3-enoyl-[acp] + Malonyl-[acyl-carrier protein] + H+ ⇌ a cis-delta5-3-oxo-C24:1-[acp] + Acyl carrier protein + CO2  (cytosol)
   Genes: G185E-6461

379. _RXN_9550
   Cis-hexadec-9-enoyl-[acyl-carrier protein] (n-C16:1) + H2O ⇌ 16:1 + Acyl carrier protein + H+  (cytosol)
   Genes: AT1G08510 or EG11542

380. _RXN_10654
   Cis-dodec-5-enoyl-[acyl-carrier protein] (n-C12:1) + Malonyl-[acyl-carrier protein] + H+ ⇌ 3-oxo-cis-D7-tetradecenoyl-ACPs + Acyl carrier protein + CO2  (cytosol)
   Genes: EG10274

381. _RXN_10655
   3-oxo-cis-D7-tetradecenoyl-ACPs + NADPH + H+ ⇌ 3-hydroxy-cis-D7-tetraecenoyl-ACPs + NADP+  (cytosol)
   Genes: EG11318

382. _RXN_10656
   3-hydroxy-cis-D7-tetraecenoyl-ACPs ⇌ a (2E,7Z)-tetradeca-2,7-dienoyl-[acp] + H2O  (cytosol)
   Genes: EG11284

383. _RXN_10657
   a (2E,7Z)-tetradeca-2,7-dienoyl-[acp] + NADH + H+ ⇌ Cis-Delta7-tetradecenoyl-ACPs + NAD+  (cytosol)
   Genes: EG11528

384. _RXN_10658
   Cis-Delta7-tetradecenoyl-ACPs + Malonyl-[acyl-carrier protein] + H+ ⇌ 3-oxo-cis-D9-hexadecenoyl-ACPs + Acyl carrier protein + CO2  (cytosol)
   Genes: EG10274

385. _RXN_10659
   3-oxo-cis-D9-hexadecenoyl-ACPs + NADPH + H+ ⇌ 3-hydroxy-cis-D9-hexaecenoyl-ACPs + NADP+  (cytosol)
   Genes: EG11318

386. _RXN_10660
   3-hydroxy-cis-D9-hexaecenoyl-ACPs ⇌ Trans-3-cis-9-palmitoleoyl-[acyl-carrier protein] + H2O  (cytosol)
   Genes: EG11284

387. _RXN_10661
   Trans-3-cis-9-palmitoleoyl-[acyl-carrier protein] + NADH + H+ ⇌ Cis-hexadec-9-enoyl-[acyl-carrier protein] (n-C16:1) + NAD+  (cytosol)
   Genes: EG11528

388. _RXN_11484
   Pimeloyl-[acyl-carrier protein] + L-Alanine + H+ ⇌ 8-Amino-7-oxononanoate + CO2 + Acyl carrier protein  (cytosol)
   Genes: G-318 or EG10121

389. _DAPASYN_RXN
   (S)-S-adenosyl-L-methionine + 8-Amino-7-oxononanoate → S-Adenosyl-4-methylthio-2-oxobutanoate + (7R,8S)-7,8-diaminononanoic acid  (cytosol)
   Genes: G-12146 or EG10117

390. _DETHIOBIOTIN_SYN_RXN
   (7R,8S)-7,8-diaminononanoic acid + CO2 + ATP ⇌ (+)-dethiobiotin + Phosphate + ADP + 3 H+  (cytosol)
   Genes: EG10120 or G-300

391. _RXN_17472
   (S)-S-adenosyl-L-methionine + S-sulfanyl-[sulfur acceptor] + (+)-dethiobiotin + 2 Reduced ferredoxin + H+ → Unsulfurated-Sulfur-Acceptors + 6-[(4R,5R)-2-oxo-5-(sulfanylmethyl)imidazolidin-4-yl]hexanoic acid + 5'-Deoxyadenosine + L-Methionine + 2 Oxidized ferredoxin  (cytosol)
   Genes: G-80657 or G-301 or AT2G43360 or EG10118

392. _RXN_17473
   (S)-S-adenosyl-L-methionine + 6-[(4R,5R)-2-oxo-5-(sulfanylmethyl)imidazolidin-4-yl]hexanoic acid → Biotin + 5'-Deoxyadenosine + L-Methionine + H+  (cytosol)
   Genes: G-80657 or G-301 or AT2G43360 or EG10118

393. _BIOTINLIG_RXN
   a [biotin carboxyl-carrier protein]-L-lysine + Biotin + ATP → Diphosphate + AMP + a [biotin carboxyl-carrier protein]-N6-biotinyl-L-lysine + H+  (cytosol)
   Genes: AT2G25710 or EG10123

394. _RXN_7101
   2 a [biotin carboxyl-carrier protein]-N6-biotinyl-L-lysine → a [biotin carboxyl-carrier-protein dimer]-N6-biotinyl-L-lysine  (cytosol)

395. _RXN0_5055
   Acetyl-CoA + a [carboxyl-carrier protein dimer]-N6-carboxybiotinyl-L-lysine ⇌ Malonyl-CoA + a [biotin carboxyl-carrier-protein dimer]-N6-biotinyl-L-lysine  (cytosol)
   Genes: HS05598 or HS01211 or G185E-7559 or G185E-6463 or G-10369 or G-10368 or G-10367 or G-15073 or G-15074 or G-10474 or G-10475 or G-10476 or AT2G38040 or ATCG00500 or EG10217 or EG11647

396. _RXN_10059
   Lignoceroyl-ACPs + Malonyl-CoA + H+ ⇌ 3-oxo-cerotoyl-ACPs + CoA + CO2  (cytosol)
   Genes: G185E-6762

397. _RXN_10060
   3-oxo-cerotoyl-ACPs + NADPH + H+ ⇌ R-3-hydroxycerotoyl-ACPs + NADP+  (cytosol)
   Genes: G185E-6762

398. _RXN_10061
   R-3-hydroxycerotoyl-ACPs ⇌ Trans-D2-hexacos-2-enoyl-ACPs + H2O  (cytosol)
   Genes: G185E-6762

399. _RXN_10062
   Trans-D2-hexacos-2-enoyl-ACPs + NADH + H+ ⇌ Cerotoyl-ACPs + NAD+  (cytosol)
   Genes: G185E-6762

400. _RXN1G_536
   Cerotoyl-ACPs + CoA ⇌ 3'-phosphoadenosine 5'-{3-[(3R)-3-hydroxy-2,2-dimethyl-4-oxo-4-{[3-({2-[(hexacosanoyl)sulfanyl]ethyl}amino)-3-oxopropyl]amino}butyl] dihydrogen diphosphate} + Acyl carrier protein  (cytosol)
   Genes: G185E-6762

401. _RXN_11474
   Malonyl-[acp] methyl ester + Malonyl-[acyl-carrier protein] + H+ ⇌ 3-Ketoglutaryl-[acp] methyl ester + CO2 + Acyl carrier protein  (cytosol)

402. _RXN_11476
   3-Ketoglutaryl-[acp] methyl ester + NADPH + H+ ⇌ 3-Hydroxyglutaryl-[acyl-carrier protein] methyl ester + NADP+  (cytosol)
   Genes: EG11318

403. _RXN_11477
   3-Hydroxyglutaryl-[acyl-carrier protein] methyl ester ⇌ Enoylglutaryl-[acyl-carrier protein] methyl ester + H2O  (cytosol)
   Genes: EG11284

404. _RXN_11478
   Enoylglutaryl-[acyl-carrier protein] methyl ester + NADH + H+ ⇌ Glutaryl-[acyl-carrier protein] methyl ester + NAD+  (cytosol)
   Genes: EG11528

405. _RXN_11479
   Glutaryl-[acyl-carrier protein] methyl ester + Malonyl-[acyl-carrier protein] + H+ ⇌ 3-Ketopimeloyl-[acp] methyl ester + CO2 + Acyl carrier protein  (cytosol)
   Genes: EG10274

406. _RXN_11480
   3-Ketopimeloyl-[acp] methyl ester + NADPH + H+ ⇌ 3-Hydroxypimeloyl-[acyl-carrier protein] methyl ester + NADP+  (cytosol)
   Genes: EG11318

407. _RXN_11481
   3-Hydroxypimeloyl-[acyl-carrier protein] methyl ester ⇌ Enoylpimeloyl-[acyl-carrier protein] methyl ester + H2O  (cytosol)
   Genes: EG11284

408. _RXN_11482
   Enoylpimeloyl-[acyl-carrier protein] methyl ester + NADH + H+ ⇌ Pimeloyl-[acyl-carrier protein] methyl ester + NAD+  (cytosol)
   Genes: EG11528

409. _RXN_11483
   Pimeloyl-[acyl-carrier protein] methyl ester + H2O ⇌ Pimeloyl-[acyl-carrier protein] + Methanol + H+  (cytosol)
   Genes: G-58840 or G-15494 or G-15495 or G-17965 or HP0287 or EG10122

410. _METHYLGALLATE_RXN
   3,4-dihydroxy-5-methoxybenzoate + O2 ⇌ H+ + 2-Pyrone-4,6-dicarboxylate + Methanol  (cytosol)
   Genes: G-2262 or G-2261 or G-11550 or G-11551 or G-11552

411. _RXN_2462
   2-Pyrone-4,6-dicarboxylate + H2O → (1E)-4-oxobut-1-ene-1,2,4-tricarboxylic acid + H+  (cytosol)
   Genes: G-11547 or G-2543 or G-2546

412. _RXN_9983
   (1E)-4-oxobut-1-ene-1,2,4-tricarboxylic acid ⇌ (1E,3E)-4-hydroxybuta-1,3-diene-1,2,4-tricarboxylic acid  (cytosol)
   Genes: G1G01-2697

413. _RXN_2463
   (1E,3E)-4-hydroxybuta-1,3-diene-1,2,4-tricarboxylic acid + H2O ⇌ 2-Hydroxy-4-oxobutane-1,2,4-tricarboxylate  (cytosol)
   Genes: G-11553 or G-2547 or G-2283 or G1G01-2699

414. _RXN_2464
   2-Hydroxy-4-oxobutane-1,2,4-tricarboxylate → Pyruvate + Oxaloacetate  (cytosol)
   Genes: G-2548 or G-2549 or G-12460 or G-2284 or G1G01-2698

415. _OXALODECARB_RXN
   Oxaloacetate + H+ → Pyruvate + CO2  (cytosol)
   Genes: G-2549 or G-2548 or EG10256

416. _ACETOOHBUTSYN_RXN
   H+ + Pyruvate + 2-Oxobutanoate ⇌ (S)-2-Aceto-2-hydroxybutanoate + CO2  (cytosol)
   Genes: G-9238 or G-9236 or G-34518 or G-34519 or EG10501 or G8221 or EG10502 or EG10494 or EG10499 or EG10500

417. _ACETOOHBUTREDUCTOISOM_RXN
   H+ + (S)-2-Aceto-2-hydroxybutanoate + NADPH → (R)-2,3-Dihydroxy-3-methylpentanoate + NADP+  (cytosol)
   Genes: G-34522 or EG10495

418. _DIHYDROXYMETVALDEHYDRAT_RXN
   (R)-2,3-Dihydroxy-3-methylpentanoate → (S)-3-Methyl-2-oxopentanoate + H2O  (cytosol)
   Genes: G-9240 or G-9250 or G-34523 or EG10496

419. _RXN_16062
   (S)-2-Aceto-2-hydroxybutanoate + NADH + H+ → (R)-2,3-Dihydroxy-3-methylpentanoate + NAD+  (cytosol)
   Genes: G-9239 or G-9251

420. _DXS_RXN
   H+ + Pyruvate + Glyceraldehyde 3-phosphate → 1-deoxy-D-xylulose 5-phosphate + CO2  (cytosol)
   Genes: AT4G15560 or G-12458 or BSU24270 or G6237

421. _DXPREDISOM_RXN
   1-deoxy-D-xylulose 5-phosphate + NADPH + H+ ⇌ 2-C-methyl-D-erythritol 4-phosphate + NADP+  (cytosol)
   Genes: AT5G62790 or G-12152 or G-12459 or G-17894 or EG12715

422. _THIAZOLSYN2_RXN
   Dehydroglycine + 1-deoxy-D-xylulose 5-phosphate + Thiocarboxyadenylated-ThiS-Proteins ⇌ (2R,5Z)-4-methyl-5-[2-(phosphonatooxy)ethylidene]-2,5-dihydro-1,3-thiazole-2-carboxylate + Thi-S + 2 H2O  (cytosol)
   Genes: BSU11690 or EG11589

423. _RXN_9789
   Thi-S + ATP + H+ ⇌ Adenylated-ThiS-Proteins + Diphosphate  (cytosol)
   Genes: BSU11700 or EG11587

424. _RXN_9788
   Adenylated-ThiS-Proteins + 2 Reduced ferredoxin + Sulfurylated-ThiI → AMP + 2 Oxidized ferredoxin + Sulfur-Carrier-Proteins-ThiI + Thiocarboxyadenylated-ThiS-Proteins  (cytosol)
   Genes: G6238 or EG11587

425. _RXN_14382
   L-Cysteine-Desulfurase-persulfide + Sulfur-Carrier-Proteins-ThiI → Cysteine-Desulfurase-L-cysteine + Sulfurylated-ThiI  (cytosol)
   Genes: G7325

426. _RXN0_308
   L-Cysteine + Cysteine-Desulfurase-L-cysteine ⇌ L-Alanine + L-Cysteine-Desulfurase-persulfide  (cytosol)
   Genes: HS01304 or BSU29590 or G-55020 or G7325

427. _ALANINE__TRNA_LIGASE_RXN
   TRNA(Ala) + L-Alanine + ATP ⇌ L-Alanyl-tRNA(Ala) + Diphosphate + AMP  (cytosol)
   Genes: EG10034

428. _ALANINE_AMINOTRANSFERASE_RXN
   L-Glutamate + Pyruvate ⇌ 2-Oxoglutarate + L-Alanine  (cytosol)
   Genes: G-9184 or AT1G70580 or AT1G23310 or G-15380 or HS09332 or HS09610 or G7242 or G7184 or G0-9281

429. _GLUTAMATE_SYNTHASE_NADH_RXN
   2-Oxoglutarate + L-Glutamine + NADH + H+ → 2 L-Glutamate + NAD+  (cytosol)
   Genes: YDL171C

430. _RXN_8953
   GDP-4-dehydro-6-deoxy-D-mannose + L-Glutamate ⇌ GDP-4-amino-4,6-dideoxy-alpha-D-mannose(1-) + 2-Oxoglutarate  (cytosol)
   Genes: G-10346

431. _GLUTAMATESYN_RXN
   2-Oxoglutarate + L-Glutamine + NADPH + H+ → 2 L-Glutamate + NADP+  (cytosol)
   Genes: EG10403 or EG10404 or G-9964 or G-9965 or G-9961 or G-9960 or G-9959

432. _RXN_8954
   GDP-4-dehydro-6-deoxy-D-mannose + L-Glutamate → 2-GDP-(2S,3S,6R)-3-hydroxy-5-amino-6-methyl-3,6-dihydro-2H-pyran + 2-Oxoglutarate + H2O + H+  (cytosol)
   Genes: G-10352

433. _GLUTAMATE_DEHYDROGENASE_NADP__RXN
   NADH + 2-Oxoglutarate + Ammonia + H+ → NAD+ + H2O + L-Glutamate  (cytosol)
   Genes: G-205 or HS07548 or HS00018 or G-11934

434. _RXN_11103
   ATP + L-Glutamate + 5,6,7,8-tetrahydromethanopterin → H+ + Tetrahydrosarcinapterin + ADP + Phosphate  (cytosol)
   Genes: G-11705

435. _RXN_15217
   H+ + 2-GDP-(2S,3S,6R)-3-hydroxy-5-amino-6-methyl-3,6-dihydro-2H-pyran ⇌ 2-GDP-(2S,3S,6R)-3-hydroxy-5-imino-6-methyloxane  (cytosol)

436. _RXN_15218
   2-GDP-(2S,3S,6R)-3-hydroxy-5-imino-6-methyloxane + H2O ⇌ ACAXSHCRYZSKNE-FFJBUIDMSA-L + Ammonia  (cytosol)

437. _RXN_8955
   ACAXSHCRYZSKNE-FFJBUIDMSA-L + NADH + H+ ⇌ GDP-beta-L-colitose + NAD+  (cytosol)
   Genes: G-10353

438. _PDXJ_RXN
   1-Amino-3-(phosphohydroxy)propan-2-one + 1-deoxy-D-xylulose 5-phosphate → H+ + Pyridoxine 5'-phosphate + Phosphate + 2 H2O  (cytosol)
   Genes: EG10693

439. _PNPOXI_RXN
   O2 + Pyridoxine 5'-phosphate → Hydrogen peroxide + Pyridoxal 5'-phosphate  (cytosol)
   Genes: G-15540 or YBR035C or HS03105 or EG11487

440. _2131_RXN
   Pyruvate + (S)-Methylmalonyl-CoA → Oxaloacetate + Propanoyl-CoA  (cytosol)
   Genes: G-14763 or G-14762 or G-14761

441. _RXN0_268
   Propanoyl-CoA + Succinate ⇌ CH3-CH2-COO(-) + Succinyl-CoA  (cytosol)
   Genes: G-17807 or G7517

442. _PROPIONATE__COA_LIGASE_RXN
   CoA + CH3-CH2-COO(-) + ATP → Propanoyl-CoA + Diphosphate + AMP  (cytosol)
   Genes: G-478 or G-10393 or G6200 or EG11448 Closed in the default model.

443. _2_OXOBUTYRATE_SYNTHASE_RXN
   CO2 + Propanoyl-CoA + H+ + 2 Reduced ferredoxin → 2-Oxobutanoate + CoA + 2 Oxidized ferredoxin  (cytosol)
   Genes: G-9244

444. _PTAALT_RXN
   Propanoyl-CoA + Phosphate ⇌ Propanoyl phosphate + CoA  (cytosol)
   Genes: STM2047 or EG20173

445. _PROPKIN_RXN
   ADP + Propanoyl phosphate → ATP + CH3-CH2-COO(-)  (cytosol)
   Genes: STM2057 or EG10027 or EG11172

446. _PROPIONYL_COA_CARBOXY_RXN
   ATP + Propanoyl-CoA + Bicarbonate → H+ + (S)-Methylmalonyl-CoA + Phosphate + ADP  (cytosol)
   Genes: G-6602 or G-6601 or G-10361 or G-10360 or G-10369 or G-10368 or G-10367 or G-10474 or G-10475 or G-10476 or G-12553 or G-15070 or G-15071 or HS03736 or HS10893

447. _METHYLMALONYL_COA_EPIM_RXN
   (R)-Methylmalonyl-CoA ⇌ (S)-Methylmalonyl-CoA  (cytosol)
   Genes: G-9956 or G-10485 or G-15072 or HS13124 or G-43891

448. _METHYLMALONYL_COA_MUT_RXN
   Succinyl-CoA ⇌ (R)-Methylmalonyl-CoA  (cytosol)
   Genes: G-9958 or G-9957 or G-10362 or G-10487 or G-10486 or G-15077 or G-15078 or HS07322 or EG11444

449. _SUCCCOASYN_RXN
   Succinate + CoA + ATP ⇌ Succinyl-CoA + ADP + Phosphate  (cytosol)
   Genes: G-10133 or G-10132 or G-10138 or G-10137 or HS08877 or HS06116 or G185E-5106 or G185E-5107 or G-18025 or G-18026 or EG10981 or EG10982

450. _L_LACTATE_DEHYDROGENASE_RXN
   Pyruvate + NADH + H+ ⇌ L-Lactate + NAD+  (cytosol)
   Genes: G-214 or G-152 or G-6661 or G-9036 or G-9948 or G-9976

451. _PYRUVATE_CARBOXYLASE_RXN
   Pyruvate + Bicarbonate + ATP → H+ + Oxaloacetate + ADP + Phosphate  (cytosol)
   Genes: G-7701 or G-11109 or G-11110 or G-10390 or G-11108 or G-11107 or HS10697

452. _RXN_7743
   Acetyl-CoA + Pyruvate + H2O → H+ + (2R)-2-Hydroxy-2-methylbutanedioate + CoA  (cytosol)
   Genes: G-9230 or G-9235

453. _R_2_METHYLMALATE_DEHYDRATASE_RXN
   (2R)-2-Hydroxy-2-methylbutanedioate ⇌ Citraconate + H2O  (cytosol)
   Genes: G-9233 or G-9232 or G-10404 or G-10403

454. _RXN_7744
   Citraconate + H2O ⇌ D-erythro-3-Methylmalate  (cytosol)
   Genes: G-9233 or G-9232 or G-10404 or G-10403

455. _RXN_7745
   D-erythro-3-Methylmalate + NAD+ → 2-Oxobutanoate + CO2 + NADH  (cytosol)
   Genes: G-9234 or G-10405

456. _ACETOLACTSYN_RXN
   H+ + 2 Pyruvate → (S)-2-Acetolactate + CO2  (cytosol)
   Genes: G-6663 or G-9238 or G-9236 or G-11666 or G-34518 or G-34519 or EG10501 or G8221 or EG10502 or EG10494 or EG10499 or EG10500

457. _ACETOLACTREDUCTOISOM_RXN
   (S)-2-Acetolactate + NADPH + H+ → (R)-2,3-Dihydroxy-3-methylbutanoate + NADP+  (cytosol)
   Genes: G-34522 or EG10495

458. _DIHYDROXYISOVALDEHYDRAT_RXN
   (R)-2,3-Dihydroxy-3-methylbutanoate → 3-Methyl-2-oxobutanoate + H2O  (cytosol)
   Genes: G-9240 or G-34523 or EG10496

459. _RXN_7643
   3-Methyl-2-oxobutanoate + H+ → 2 methylpropanal + CO2  (cytosol)
   Genes: G-10082 or YGR087C or YLR134W or YLR044C

460. _RXN_7657
   H+ + 2 methylpropanal + NADH ⇌ Isobutyl alcohol + NAD+  (cytosol)
   Genes: YDL168W or YOL086C or YMR303C or YMR083W or YGL256W or YBR145W

461. _2_ISOPROPYLMALATESYN_RXN
   3-Methyl-2-oxobutanoate + Acetyl-CoA + H2O ⇌ H+ + 3-Carboxy-3-hydroxy-4-methylpentanoate + CoA  (cytosol)
   Genes: EG11226

462. _3_ISOPROPYLMALISOM_RXN
   3-Carboxy-3-hydroxy-4-methylpentanoate ⇌ 2-Isopropylmaleate + H2O  (cytosol)
   Genes: G-9233 or G-9232 or G-10404 or G-10403 or G-14983

463. _RXN_8991
   2-Isopropylmaleate + H2O ⇌ 3-Carboxy-2-hydroxy-4-methylpentanoate  (cytosol)
   Genes: G-9233 or G-9232 or G-10404 or G-10403

464. _3_ISOPROPYLMALDEHYDROG_RXN
   3-Carboxy-2-hydroxy-4-methylpentanoate + NAD+ ⇌ 3-Carboxy-4-methyl-2-oxopentanoate + NADH + H+  (cytosol)
   Genes: YCL018W or AT5G14200 or G-9234 or G-10405 or G-16018 or G6986 or EG11577

465. _RXN_7800
   H+ + 3-Carboxy-4-methyl-2-oxopentanoate → 4-Methyl-2-oxopentanoate + CO2  (cytosol)
   Genes: YCL018W or AT5G14200 or G-9234 or G-10405 or G-16018 or G6986 or EG11577

466. _ACNEULY_RXN
   N-Acetylneuraminate ⇌ 2-acetamido-2-deoxy-beta-D-mannopyranose + Pyruvate  (cytosol)
   Genes: G-9980 or G-43729 or G-43738 or EG10637

467. _NANK_RXN
   2-acetamido-2-deoxy-beta-D-mannopyranose + ATP ⇌ H+ + N-Acetyl-D-mannosamine 6-phosphate + ADP  (cytosol)
   Genes: G-9984 or G-11076 or G7676

468. _NANE_RXN
   N-Acetyl-D-mannosamine 6-phosphate ⇌ N-Acetyl-D-glucosamine 6-phosphate  (cytosol)
   Genes: G-43727

469. _NAG6PDEACET_RXN
   N-Acetyl-D-glucosamine 6-phosphate + H2O → D-Glucosamine 6-phosphate + Acetate  (cytosol)
   Genes: G-9982 or G-14699 or EG10632

470. _VALINE_PYRUVATE_AMINOTRANSFER_RXN
   Pyruvate + L-Valine → L-Alanine + 3-Methyl-2-oxobutanoate  (cytosol)
   Genes: EG10107

471. _12145_RXN
   2-hydroxy-2H-pyran-4,6-dicarboxylate + NADP+ ⇌ 2-Pyrone-4,6-dicarboxylate + NADPH + H+  (cytosol)
   Genes: G-6461 or G-2545

472. _METHANOL_DEHYDROGENASE_RXN
   Methanol + NAD+ → H+ + Formaldehyde + NADH  (cytosol)
   Genes: G-12006 or G18NG-12424 or G3O-32155

473. _R10_RXN
   D-Ribulose 5-phosphate + Formaldehyde → CPD-26  (cytosol)
   Genes: G-3184 or G-3185 or G-3201 or G-44608

474. _R12_RXN
   CPD-26 ⇌ Beta-D-Fructose 6-phosphate  (cytosol)
   Genes: G-3202 or G-3203 or G-44608

475. _PGLUCISOM_RXN
   D-Glucose 6-phosphate ⇌ Beta-D-Fructose 6-phosphate  (cytosol)
   Genes: G-1641 or AT4G24620 or G-9931 or G-9935 or HS02693 or G-196 or G-14846 or YBR196C or G-9170 or G-12037 or G-3205 or G185E-5101 or G-58750 or EG10702

476. _6PFRUCTPHOS_RXN
   ATP + Beta-D-Fructose 6-phosphate → H+ + ADP + 1,6-di-O-phosphono-beta-D-fructofuranose  (cytosol)
   Genes: G-15965 or G-197 or G-9934 or HS06881 or HS07832 or HS00894 or G-17785 or YMR205C or YGR240C or EG10699 or EG10700

477. _F16BDEPHOS_RXN
   1,6-di-O-phosphono-beta-D-fructofuranose + H2O → Beta-D-Fructose 6-phosphate + Phosphate  (cytosol)
   Genes: G-405 or G-11888 or AT1G43670 or AT3G54050-WS or HS09189 or HS05462 or EG10727 or EG11239 or EG11245 or EG11517 or EG10283

478. _2TRANSKETO_RXN
   Beta-D-Fructose 6-phosphate + Glyceraldehyde 3-phosphate ⇌ D-Erythrose 4-phosphate + D-Xylulose 5-phosphate  (cytosol)
   Genes: G-404 or G-165 or EG12100 or EG11427

479. _TRANSALDOL_RXN
   Sedoheptulose 7-phosphate + Glyceraldehyde 3-phosphate ⇌ Beta-D-Fructose 6-phosphate + D-Erythrose 4-phosphate  (cytosol)
   Genes: EG11556

480. _ERYTH4PDEHYDROG_RXN
   D-Erythrose 4-phosphate + NAD+ + H2O → 4-Phospho-D-erythronate + NADH + 2 H+  (cytosol)
   Genes: EG10368

481. _ERYTHRON4PDEHYDROG_RXN
   4-Phospho-D-erythronate + NAD+ ⇌ H+ + 2-Oxo-3-hydroxy-4-phosphobutanoate + NADH  (cytosol)
   Genes: G0-9461

482. _DAHPSYN_RXN
   Phosphoenolpyruvate + D-Erythrose 4-phosphate + H2O → 2-Dehydro-3-deoxy-D-arabino-heptonate 7-phosphate + Phosphate  (cytosol)
   Genes: G-279 or EG10078 or EG10080 or EG10079

483. _3_DEHYDROQUINATE_SYNTHASE_RXN
   2-Dehydro-3-deoxy-D-arabino-heptonate 7-phosphate → 3-Dehydroquinate + Phosphate  (cytosol)
   Genes: EG10074 or YDR127W or G-280

484. _3_DEHYDROQUINATE_DEHYDRATASE_RXN
   3-Dehydroquinate ⇌ H2O + 3-Dehydroshikimate  (cytosol)
   Genes: G-281 or G-32 or G-11731 or G-11160 or YDR127W or G-11730 or G-11738 or AT3G06350 or EG10076

485. _SHIKIMATE_5_DEHYDROGENASE_RXN
   H+ + 3-Dehydroshikimate + NADPH → Shikimate + NADP+  (cytosol)
   Genes: G-282 or YDR127W or AT3G06350 or G-34510 or EG10077

486. _SHIKIMATE_KINASE_RXN
   Shikimate + ATP → H+ + Shikimate 5-phosphate + ADP  (cytosol)
   Genes: G-283 or YDR127W or AT2G21940 or AT4G39540 or G-34509 or EG10081 or EG10082

487. _RXN_8771
   Reduced FMN + O2 ⇌ 5,6-Dimethylbenzimidazole + D-Erythrose 4-phosphate + 2,4,5,6-pyrimidinetetrol  (cytosol)
   Genes: G-10023

488. _DMBPPRIBOSYLTRANS_RXN
   Nicotinate D-ribonucleotide + 5,6-Dimethylbenzimidazole → N1-(5-Phospho-alpha-D-ribosyl)-5,6-dimethylbenzimidazole + Nicotinate + H+  (cytosol)
   Genes: G-10055 or G-10080 or G-44074 or G-44075

489. _NICOTINATEPRIBOSYLTRANS_RXN
   Nicotinate + 5-Phospho-alpha-D-ribose 1-diphosphate + ATP + H2O → Nicotinate D-ribonucleotide + Diphosphate + ADP + Phosphate  (cytosol)
   Genes: YOR209C or EG10742

490. _NICONUCADENYLYLTRAN_RXN
   Nicotinate D-ribonucleotide + ATP + H+ ⇌ Deamino-NAD+ + Diphosphate  (cytosol)
   Genes: YGR010W or YLR328W or HS10701 or HS08173 or HS08953 or G6350

491. _NAD_SYNTH_NH3_RXN
   Ammonia + ATP + Deamino-NAD+ → H+ + AMP + Diphosphate + NAD+  (cytosol)
   Genes: EG10663

492. _NAD_SYNTH_GLN_RXN
   ATP + Deamino-NAD+ + L-Glutamine + H2O → H+ + L-Glutamate + AMP + Diphosphate + NAD+  (cytosol)
   Genes: YHR074W or HS10587 or EG10663

493. _FRUCTOSE_6_PHOSPHATE_PHOSPHOKETOLASE_RXN
   Phosphate + Beta-D-Fructose 6-phosphate → H2O + D-Erythrose 4-phosphate + Acetyl phosphate  (cytosol)
   Genes: G-9716 or G-9717 or G-9941

494. _MANNPISOM_RXN
   Beta-D-Fructose 6-phosphate ⇌ D-mannopyranose 6-phosphate  (cytosol)
   Genes: G-10181 or G-10182 or G-58750 or EG10566

495. _PHOSMANMUT_RXN
   D-mannopyranose 6-phosphate ⇌ 1-O-phosphono-alpha-D-mannopyranose  (cytosol)
   Genes: G-151 or G-10180 or AT2G45790 or G-43921 or EG10162

496. _27713_RXN
   H+ + 1-O-phosphono-alpha-D-mannopyranose + GTP ⇌ GDP-D-mannose + Diphosphate  (cytosol)
   Genes: AT2G39770 or G-10182 or G-10184 or G-10181 or EG10161

497. _GDPMANDEHYDRA_RXN
   GDP-D-mannose → GDP-4-dehydro-6-deoxy-D-mannose + H2O  (cytosol)
   Genes: AT3G51160 or G-9848 or G-9852 or G-10340 or G-10345 or G-43700 or EG11787

498. _GDP_6_DEOXY_D_TALOSE_4_DEHYDROGENASE_RXN
   GDP-4-dehydro-6-deoxy-D-mannose + NADH + H+ ⇌ GDP-6-deoxy-D-talose + NAD+  (cytosol)
   Genes: G-10341

499. _GDP_4_DEHYDRO_D_RHAMNOSE_REDUCTASE_RXN
   GDP-4-dehydro-6-deoxy-D-mannose + NADH + H+ ⇌ GDP-6-deoxy-D-mannose + NAD+  (cytosol)
   Genes: G-9851 or G-9853

500. _FCLEPIM_RXN
   GDP-4-dehydro-6-deoxy-D-mannose ⇌ GDP-4-dehydro-beta-L-fucose  (cytosol)
   Genes: AT1G73250 or EG11788

501. _FCLREDUCT_RXN
   GDP-4-dehydro-beta-L-fucose + NADPH + H+ ⇌ GDP-beta-L-fucose + NADP+  (cytosol)
   Genes: AT1G73250 or EG11788

502. _BM_Carbohydrates
   2e-06 GDP-D-mannose + 0.000448 Glycogen + 2.6e-05 Sucrose → Carbohydrates  (cytosol)

503. _MANNKIN_RXN
   D-Mannose + ATP ⇌ D-mannopyranose 6-phosphate + ADP + H+  (cytosol)
   Genes: G-9868 or EG11288

504. _SUCROSE_PHOSPHATE_SYNTHASE_RXN
   UDPglucose + Beta-D-Fructose 6-phosphate → 6-O-Phosphonosucrose + UDP + H+  (cytosol)
   Genes: G-17675 or G-17674 or G-17673

505. _SUCROSE_PHOSPHATASE_RXN
   6-O-Phosphonosucrose + H2O → Sucrose + Phosphate  (cytosol)
   Genes: G-17676 or G-17673

506. _SUCROSE_PHOSPHORYLASE_RXN
   Sucrose + Phosphate → Beta-D-fructose + 1-O-phosphono-alpha-D-glucopyranose  (cytosol)
   Genes: G-9706 or G-9707

507. _FRUCTOKINASE_RXN
   Beta-D-fructose + ATP → H+ + Beta-D-Fructose 6-phosphate + ADP  (cytosol)
   Genes: G-9681 or G-9695 or G-9704 or AT4G29130 or G-9868 or G-9932 or EG11288

508. _GLUCOSAMINE_6_P_DEAMIN_RXN
   2-amino-2-deoxy-6-O-phosphono-alpha-D-glucopyranose + H2O ⇌ Beta-D-Fructose 6-phosphate + Ammonia  (cytosol)
   Genes: G-9983 or G-10030 or G-14623 or EG10633

509. _SORBDEG_PWY
   D-Sorbitol 6-phosphate + NAD+ ⇌ Beta-D-Fructose 6-phosphate + NADH + H+  (cytosol)
   Genes: G-134 or G-9972 or EG10971

510. _PHOSPHOGLUCMUT_RXN
   1-O-phosphono-alpha-D-glucopyranose ⇌ D-Glucose 6-phosphate  (cytosol)
   Genes: EG12144 or G185E-7330 or G-43921 or G-12038 or YKL127W or YMR105C or AT5G51820 or HS09924 or HS01335 or G-4642 or G-4541 or G-1241 or G-80688

511. _GLU6PDEHYDROG_RXN
   D-Glucose 6-phosphate + NADP+ → 6-phospho-D-glucono-1,5-lactone + NADPH + H+  (cytosol)
   Genes: G-9944 or YNL241C or HS08467 or G-3206 or EG11221

512. _6PGLUCONOLACT_RXN
   6-phospho-D-glucono-1,5-lactone + H2O → H+ + 6-Phospho-D-gluconate  (cytosol)
   Genes: AT5G24400 or HS05370 or HS00614 or G6397

513. _RXN_3341
   6-Phospho-D-gluconate + NAD+ → D-Ribulose 5-phosphate + CO2 + NADH  (cytosol)
   Genes: G-3221 or G-9942

514. _RIBULP3EPIM_RXN
   D-Xylulose 5-phosphate ⇌ D-Ribulose 5-phosphate  (cytosol)
   Genes: G-394 or G-164 or G-7583 or M004

515. _DIOHBUTANONEPSYN_RXN
   D-Ribulose 5-phosphate → H+ + Formate + 3,4-dihydroxy-2-butanone 4-phosphate  (cytosol)
   Genes: G-11172 or G-11178 or AT5G64300 or EG10465

516. _LUMAZINESYN_RXN
   4-(1-D-Ribitylamino)-5-aminouracil + 3,4-dihydroxy-2-butanone 4-phosphate → 6,7-Dimethyl-8-(1-D-ribityl)lumazine + H+ + Phosphate + 2 H2O  (cytosol)
   Genes: YOL143C or G-11173 or G-11176 or AT2G44050 or EG11322

517. _RIBOFLAVIN_SYN_RXN
   2 6,7-Dimethyl-8-(1-D-ribityl)lumazine + H+ → 4-(1-D-Ribitylamino)-5-aminouracil + Riboflavin  (cytosol)
   Genes: YBR256C or G-11171 or G-11175 or AT2G20690 or EG11406

518. _RIBOFLAVINKIN_RXN
   Riboflavin + ATP ⇌ FMN + ADP + H+  (cytosol)
   Genes: YDR236C or G-11174 or AT4G21470 or HS05938 or EG11079

519. _FADSYN_RXN
   FMN + ATP + H+ ⇌ FAD + Diphosphate  (cytosol)
   Genes: YDL045C or G-11174 or AT4G21470 or HS08520 or G-12754 or EG11079

520. _FMNREDUCT_RXN
   FMN + NADH + 2 H+ ⇌ Reduced FMN + NAD+  (cytosol)
   Genes: G-10077 or G-14969 or EG10334

521. _PGLUCONDEHYDRAT_RXN
   6-Phospho-D-gluconate → 2-Dehydro-3-deoxy-D-gluconate 6-phosphate + H2O  (cytosol)
   Genes: EG10257

522. _KDPGALDOL_RXN
   2-Dehydro-3-deoxy-D-gluconate 6-phosphate → Glyceraldehyde 3-phosphate + Pyruvate  (cytosol)
   Genes: G-3765 or G-3788 or G-12014 or G-17632 or G-44178 or EG10256

523. _RXN_9952
   6-Phospho-D-gluconate + NADP+ → D-Ribulose 5-phosphate + CO2 + NADPH  (cytosol)
   Genes: G-5301 or HS06949 or EG10411

524. _GLUCOSE_1_PHOSPHAT_RXN
   H2O + 1-O-phosphono-alpha-D-glucopyranose → Phosphate + D-Glucose  (cytosol)
   Genes: EG10033 or EG11850

525. _GLUCOKIN_RXN
   D-Glucose + ATP → D-Glucose 6-phosphate + ADP + H+  (cytosol)
   Genes: G-4481 or G-4581 or HS02935 or YCL040W or G-14845 or G-4621 or HS08136 or HS08399 or HS08548 or G-9868 or AT2G19860 or AT4G29130 or EG12957

526. _RXN_21092
   CPD0-1027 + Phosphate ⇌ Amylotriose + 1-O-phosphono-alpha-D-glucopyranose  (cytosol)
   Genes: EG10560

527. _GLUC1PADENYLTRANS_RXN
   H+ + 1-O-phosphono-alpha-D-glucopyranose + ATP → ADPglucose + Diphosphate  (cytosol)
   Genes: G-1243 or G-1242 or G-1302 or G-1301 or GIO2-1211 or GIO2-230 or G185E-5383 or G-55148 or EG10379

528. _GLYCOGENSYN_RXN
   ADPglucose ⇌ 1,4-alpha-D-glucan + ADP  (cytosol)
   Genes: G-1321 or G-1322 or GIO2-1735 or AT5G24300 or EG10377

529. _GLYCOGEN_BRANCH_RXN
   1,4-alpha-D-glucan → Glycogen  (cytosol)
   Genes: EG10378

530. _GLYCOPHOSPHORYL_RXN
   Glycogen + Phosphate → CPD0-971 + 1-O-phosphono-alpha-D-glucopyranose  (cytosol)
   Genes: YPR160W or G-14902 or HS02178 or HS02099 or HS00949 or EG10380 Closed in the default model.

531. _RXN0_5146
   CPD0-971 + H2O → Maltotetraose + CPD0-1027  (cytosol)
   Genes: EG10381

532. _RXN_9024
   CPD0-1027 + H2O → D-Glucose  (cytosol)
   Genes: YIL099W

533. _RXN_9025
   CPD0-1027 + Phosphate → 1-O-phosphono-alpha-D-glucopyranose  (cytosol)
   Genes: YPR160W or HS02178 or HS02099 or HS00949

534. _GALACTURIDYLYLTRANS_RXN
   UDPglucose + Alpha-D-Galactose 1-phosphate ⇌ HSCJRCZFDFQWRP-ABVWGUQPSA-L + 1-O-phosphono-alpha-D-glucopyranose  (cytosol)
   Genes: G-12067 or HS06274 or EG10366

535. _UDPGLUCEPIM_RXN
   HSCJRCZFDFQWRP-ABVWGUQPSA-L ⇌ UDPglucose  (cytosol)
   Genes: G-4662 or AT1G12780 or BSU38860 or HS04117 or G-43852 or G-43853 or G185E-7913 or EG10362

536. _UGD_RXN
   UDPglucose + 2 NAD+ + H2O ⇌ 2 NADH + 3 H+ + UDP-D-glucuronate  (cytosol)
   Genes: G-8608 or MGI:1306785 or G-17652 or G-44002 or BSU35580 or G7091

537. _UDP_GLUCURONATE_4_EPIMERASE_RXN
   UDP-D-glucuronate ⇌ UDPgalacturonate  (cytosol)
   Genes: AT2G45310 or G-17651

538. _GLUC1PURIDYLTRANS_RXN
   1-O-phosphono-alpha-D-glucopyranose + UTP + H+ ⇌ UDPglucose + Diphosphate  (cytosol)
   Genes: G-146 or AT3G03250 or BSU35670 or G-8664 or HS10006 or MGI:2183447 or AT5G52560 or YKL035W or G-12068 or AT2G35020 or G-43855 or G-44003 or G-44701 or EG11319

539. _RXN0_5182
   Maltotetraose + Phosphate → Amylotriose + 1-O-phosphono-alpha-D-glucopyranose  (cytosol)
   Genes: EG10560

540. _RXN0_5183
   Amylotriose + H2O → Maltose + D-Glucose  (cytosol)
   Genes: EG10565

541. _AMYLOMALT_RXN
   Amylotriose + Maltose → Maltotetraose + D-Glucose  (cytosol)
   Genes: AT5G64860 or G-1591 or AT2G40840 or EG10561

542. _RXN_12193
   Maltose + Linear maltodextrin → D-Glucose  (cytosol)
   Genes: G-12578

543. _RXN_19947
   CPD0-971 → CPD0-1027  (cytosol)
   Genes: HS08717 or YPR184W

544. _32148_RXN
   Sucrose + H2O → Beta-D-fructose + D-Glucose  (cytosol)
   Genes: G-43901 or AT4G09510 or HS01688

545. _PHOSPHOKETOLASE_RXN
   Phosphate + D-Xylulose 5-phosphate → H2O + Glyceraldehyde 3-phosphate + Acetyl phosphate  (cytosol)
   Genes: G-9941 or G-9717 or G-9716

546. _RXN_16629
   Octadecenoyl-[acp] + Malonyl-[acyl-carrier protein] + H+ ⇌ 11Z-3-oxo-icos-11-enoyl-ACPs + Acyl carrier protein + CO2  (cytosol)
   Genes: G-44012

547. _RXN_16630
   11Z-3-oxo-icos-11-enoyl-ACPs + NADPH + H+ ⇌ 3R-11Z-3-hydroxy-icos-11-enoyl-ACPs + NADP+  (cytosol)
   Genes: G-44013

548. _RXN_16631
   3R-11Z-3-hydroxy-icos-11-enoyl-ACPs ⇌ 2E-11Z-icosa-2-11-dienoyl-ACPs + H2O  (cytosol)
   Genes: G-44009

549. _RXN_16632
   2E-11Z-icosa-2-11-dienoyl-ACPs + NADH + H+ ⇌ 11Z-icos-11-enoyl-ACPs + NAD+  (cytosol)
   Genes: G-44014

550. _RXN_16625
   7Z-hexadec-7-enoyl-ACPs + Malonyl-[acyl-carrier protein] + H+ ⇌ 9Z-3-oxo-octadec-9-enoyl-ACPs + Acyl carrier protein + CO2  (cytosol)
   Genes: G-44012

551. _RXN_16626
   9Z-3-oxo-octadec-9-enoyl-ACPs + NADPH + H+ ⇌ 3R-9Z-3-hydroxy-octadec-9-enoyl-ACPs + NADP+  (cytosol)
   Genes: G-44013

552. _RXN_16627
   3R-9Z-3-hydroxy-octadec-9-enoyl-ACPs ⇌ 2E-9Z-octadeca-2-9-dienoyl-ACPs + H2O  (cytosol)
   Genes: G-44009

553. _RXN_16628
   2E-9Z-octadeca-2-9-dienoyl-ACPs + NADH + H+ ⇌ Octadecenoyl-[acp] + NAD+  (cytosol)
   Genes: G-44014

554. _RXN_16621
   5Z-tetradec-5-enoyl-ACPs + Malonyl-[acyl-carrier protein] + H+ ⇌ 7Z-3-oxo-hexadec-7-enoyl-ACPs + Acyl carrier protein + CO2  (cytosol)
   Genes: G-44012

555. _RXN_16622
   7Z-3-oxo-hexadec-7-enoyl-ACPs + NADPH + H+ ⇌ 3R-7Z-3-hydroxy-hexadec-7-enoyl-ACPs + NADP+  (cytosol)
   Genes: G-44013

556. _RXN_16623
   3R-7Z-3-hydroxy-hexadec-7-enoyl-ACPs ⇌ 2E-7Z-hexadeca-2-7-dienoyl-ACPs + H2O  (cytosol)
   Genes: G-44009

557. _RXN_16624
   2E-7Z-hexadeca-2-7-dienoyl-ACPs + NADH + H+ ⇌ 7Z-hexadec-7-enoyl-ACPs + NAD+  (cytosol)
   Genes: G-44014

558. _RXN_16615
   3Z-dodec-3-enoyl-ACPs + Malonyl-[acyl-carrier protein] + H+ ⇌ 5Z-3-oxo-tetradec-5-enoyl-ACPs + Acyl carrier protein + CO2  (cytosol)
   Genes: G-44012

559. _RXN_16616
   5Z-3-oxo-tetradec-5-enoyl-ACPs + NADPH + H+ ⇌ 3R-5Z-3-hydroxy-tetradec-5-enoyl-ACPs + NADP+  (cytosol)
   Genes: G-44013

560. _RXN_16619
   3R-5Z-3-hydroxy-tetradec-5-enoyl-ACPs ⇌ 2E-5Z-tetradeca-2-5-dienoyl-ACPs + H2O  (cytosol)
   Genes: G-44009

561. _RXN_16620
   2E-5Z-tetradeca-2-5-dienoyl-ACPs + NADH + H+ ⇌ 5Z-tetradec-5-enoyl-ACPs + NAD+  (cytosol)
   Genes: G-44014

562. _RXN0_2141
   Cis-delta-3-decenoyl-ACPs + Malonyl-[acyl-carrier protein] + H+ ⇌ a (5Z)-3-oxo-dodec-5-enoyl-[acp] + Acyl carrier protein + CO2  (cytosol)
   Genes: G-44022 or HP0558 or EG10274

563. _RXN1G_4143
   a trans-keto-C61-meroacyl-[acp] + ATP + H2O ⇌ CPD1G-408 + Diphosphate + Acyl carrier protein  (cytosol)
   Genes: G185E-8097

564. _RXN1G_4142
   a cis-keto-C60-meroacyl-[acp] + ATP + H2O ⇌ CPD1G-360 + Diphosphate + Acyl carrier protein  (cytosol)
   Genes: G185E-8097

565. _RXN1G_4141
   a trans-methoxy-C60-meroacyl-[acp] + ATP + H2O ⇌ CPD1G-252 + Diphosphate + Acyl carrier protein  (cytosol)
   Genes: G185E-8097

566. _RXN1G_4140
   a cis-methoxy-C59-meroacyl-[acp] + ATP + H2O ⇌ CPD1G-204 + Diphosphate + Acyl carrier protein  (cytosol)
   Genes: G185E-8097

567. _RXN1G_3993
   a C52-alpha-meroacyl-[acp] + ATP + H2O ⇌ CPD1G-124 + Diphosphate + Acyl carrier protein  (cytosol)
   Genes: G185E-8097

568. _RXN1G_582
   a cis,cis-delta19-37-C56:2-[acp] + Malonyl-[acyl-carrier protein] + H+ ⇌ a cis,cis-delta21,39-3-oxo-C58:2-[acp] + Acyl carrier protein + CO2  (cytosol)
   Genes: G185E-6462